Cardiolipin Biosynthesis CL(11:0/11:0/a-13:0/i-16:0) (SMP0257112)

Organism: Mus musculus
Category: Metabolite Pathway / Metabolic

Description:
Cardiolipin (CL) is an important component of the inner mitochondrial membrane where it constitutes about 20% of the total lipid composition. It is essential for the optimal function of numerous enzymes that are involved in mitochondrial energy metabolism (Wikipedia). Cardiolipin biosynthesis occurs mainly in the mitochondria, but there also exists an alternative synthesis route for CDP-diacylglycerol that takes place in the endoplasmic reticulum. This second route may supplement this pathway. All membrane-localized enzymes are coloured dark green in the image. First, dihydroxyacetone phosphate (or glycerone phosphate) from glycolysis is used by the cytosolic enzyme glycerol-3-phosphate dehydrogenase [NAD(+)] to synthesize sn-glycerol 3-phosphate. Second, the mitochondrial outer membrane enzyme glycerol-3-phosphate acyltransferase esterifies an acyl-group to the sn-1 position of sn-glycerol 3-phosphate to form 1-acyl-sn-glycerol 3-phosphate (lysophosphatidic acid or LPA). Third, the enzyme 1-acyl-sn-glycerol-3-phosphate acyltransferase converts LPA into phosphatidic acid (PA or 1,2-diacyl-sn-glycerol 3-phosphate) by esterifying an acyl-group to the sn-2 position of the glycerol backbone. PA is then transferred to the inner mitochondrial membrane to continue cardiolipin synthesis. Fourth, magnesium-dependent phosphatidate cytidylyltransferase catalyzes the conversion of PA into CDP-diacylglycerol. Fifth, CDP-diacylglycerol--glycerol-3-phosphate 3-phosphatidyltransferase synthesizes phosphatidylglycerophosphate (PGP). Sixth, phosphatidylglycerophosphatase and protein-tyrosine phosphatase dephosphorylates PGP to form phosphatidylglycerol (PG). Last, cardiolipin synthase catalyzes the synthesis of cardiolipin by transferring a phosphatidyl group from a second CDP-diacylglycerol to PG. It requires a divalent metal cation cofactor.

References:
PMID 3027100, PMID 3755721, PMID 3015943, PMID 1721057, PMID 16682971, PMID 16141072